Lysine degradation - Zymomonas mobilis subsp. mobilis ATCC 10988
KEGG pathway zmm00310
Organism: Zymomonas mobilis subsp. mobilis ATCC 10988 (Prokaryotes > Bacteria > Alphaproteobacteria > Zymomonas)
The steps and any description are KEGG's general ones. This genome's genes are matched to them by orthology.
Class: Metabolism > Amino acid metabolism

Reactions
* 5-Oxopentanoate <=> Glutarate. 5-Oxopentanoate + NAD+ + H2O <=> Glutarate + NADH + H+ (R02401, EC 1.2.1.20). Catalysed by succinate-semialdehyde dehydrogenase / glutarate-semialdehyde dehydrogenase: Zmob_1390.
* Enzyme N6-(dihydrolipoyl)lysine => Enzyme N6-(lipoyl)lysine. Enzyme N6-(dihydrolipoyl)lysine + NAD+ <=> Enzyme N6-(lipoyl)lysine + NADH + H+ (R07618, EC 1.8.1.4). Catalysed by dihydrolipoyl dehydrogenase: Zmob_1037.
